Degradation of aromatic compounds - Hymenobacter psoromatis
KEGG pathway hyp01220
Organism: Hymenobacter psoromatis (Prokaryotes > Bacteria > Bacteroidota > Hymenobacter)
Projected from a reference pathway through KEGG orthologs, so not all of it need apply to this organism.
Class: Pathway map

Microorganisms are known to be capable of degrading diverse chemical substances including man-made chemicals in the environment that are mostly aromatic compounds. This diagram illustrates combination patterns of reaction modules for biodegradation of aromatic compounds, consisting of three main types of ring dihydroxylation modules, followed by meta- or ortho-cleavage modules, together with an optional preprocessing module for converting methyl group to carboxyl group on the aromatic ring.

## Reactions
- Catechol => 2-Hydroxymuconate semialdehyde. Catechol + Oxygen <=> 2-Hydroxymuconate semialdehyde (R00816, EC 1.13.11.2). Catalysed by catechol 2,3-dioxygenase: A0257_19705, A0257_22575.
- 4-Methylcatechol => 2-Hydroxy-5-methyl-cis,cis-muconic semialdehyde. 4-Methylcatechol + Oxygen <=> 2-Hydroxy-5-methyl-cis,cis-muconic semialdehyde (R05295, EC 1.13.11.2). Catalysed by catechol 2,3-dioxygenase: A0257_19705, A0257_22575.
- 2-Oxo-2,3-dihydrofuran-5-acetate => 3-Oxoadipate. 2-Oxo-2,3-dihydrofuran-5-acetate + H2O <=> 3-Oxoadipate (R02991, EC 3.1.1.24). Catalysed by 3-oxoadipate enol-lactonase: A0257_01485.
- 2-Carboxy-2,5-dihydro-5-oxofuran-2-acetate => 2-Oxo-2,3-dihydrofuran-5-acetate. 2-Carboxy-2,5-dihydro-5-oxofuran-2-acetate <=> 2-Oxo-2,3-dihydrofuran-5-acetate + CO2 (R03470, EC 4.1.1.44). Catalysed by 4-carboxymuconolactone decarboxylase: A0257_10525, A0257_22605.
- 2,3-Dihydroxytoluene => 2-Hydroxy-6-keto-2,4-heptadienoate. 2,3-Dihydroxytoluene + Oxygen <=> 2-Hydroxy-6-keto-2,4-heptadienoate (R04089, EC 1.13.11.2). Catalysed by catechol 2,3-dioxygenase: A0257_19705, A0257_22575.
- epsilon-Caprolactone => 6-Hydroxyhexanoic acid. epsilon-Caprolactone + H2O <=> 6-Hydroxyhexanoic acid (R03751, EC 3.1.1.17). Catalysed by gluconolactonase: A0257_10420.
- 3-Vinylcatechol => 2-Hydroxy-6-oxoocta-2,4,7-trienoate. 3-Vinylcatechol + Oxygen <=> 2-Hydroxy-6-oxoocta-2,4,7-trienoate (R05404, EC 1.13.11.2). Catalysed by catechol 2,3-dioxygenase: A0257_19705, A0257_22575.
